EMBL GEMs Anaerovorax odorimutans DSM 5092: Arginine and proline metabolism
Organism: Anaerovorax odorimutans DSM 5092
28 reactions and 27 genes.
The model file names no subsystems; reactions are grouped by the subsystem or pathway that their identifiers have in BiGG, VMH, KEGG or MetaCyc, so a group may be only a fragment of its pathway.

1. Adenosylmethionine decarboxylase, EC 4.1.1.50
   S-Adenosyl-L-methionine + H+ -> S-Adenosylmethioninamine + CO2  (cytosol)
   Genes: WP_027399748.1

2. Spermidine synthase, EC 2.5.1.16
   S-Adenosylmethioninamine + Putrescine -> 5-Methylthioadenosine + H+ + Spermidine  (cytosol)
   Genes: WP_037373016.1

3. 5  methylthioadenosine phosphorylase, EC 2.4.2.28
   5-Methylthioadenosine + Phosphate -> Adenine + 5-Methylthio-5-deoxy-D-ribose 1-phosphate  (cytosol)

4. 5-methylthioribose-1-phosphate isomerase, EC 5.3.1.23
   5-Methylthio-5-deoxy-D-ribose 1-phosphate <-> 5-Methylthio-5-deoxy-D-ribulose 1-phosphate  (cytosol)
   Genes: WP_051280835.1

5. 5-Methylthio-5-deoxy-D-ribulose 1-phosphate dehydratase, EC 4.2.1.109
   5-Methylthio-5-deoxy-D-ribulose 1-phosphate -> H2O + 2,3-diketo-5-methylthio-1-phosphopentane  (cytosol)

6. 2,3-diketo-5-methylthio-1-phosphopentane degradation reaction
   H2O + O2 + 2,3-diketo-5-methylthio-1-phosphopentane -> Formate + 2 H+ + Phosphate + 2-keto-4-methylthiobutyrate  (cytosol)

7. 2-keto-4-methylthiobutyrate transamination, EC 2.6.1.5, 2.6.1.57
   L-Glutamate + 2-keto-4-methylthiobutyrate -> 2-Oxoglutarate + L-Methionine  (cytosol)
   Genes: WP_027399024.1

8. 4-aminobutyrate transaminase, EC 2.6.1.19
   4-Aminobutanoate + 2-Oxoglutarate -> L-Glutamate + Succinic semialdehyde  (cytosol)
   Genes: WP_027399575.1

9. N-acetylglutamate synthase, EC 2.3.1.1
   Acetyl-CoA + L-Glutamate -> N-Acetyl-L-glutamate + CoA + H+  (cytosol)
   Genes: WP_027399267.1 or WP_027399485.1 or WP_037372904.1

10. Acetylglutamate kinase, EC 2.7.2.8
   N-Acetyl-L-glutamate + ATP -> N-Acetyl-L-glutamyl 5-phosphate + ADP  (cytosol)
   Genes: WP_027399550.1

11. N-acetyl-g-glutamyl-phosphate reductase, EC 1.2.1.38
   N-Acetyl-L-glutamate 5-semialdehyde + NADP+ + Phosphate <-> N-Acetyl-L-glutamyl 5-phosphate + H+ + NADPH  (cytosol)
   Genes: WP_027399552.1

12. Acetylornithine transaminase, EC 2.6.1.11
   N2-Acetyl-L-ornithine + 2-Oxoglutarate <-> N-Acetyl-L-glutamate 5-semialdehyde + L-Glutamate  (cytosol)
   Genes: WP_027399549.1

13. N-acetylornithine deacetylase
   N-Acetyl-L-glutamate 5-semialdehyde + H2O -> Acetate + L-Glutamate 5-semialdehyde  (cytosol)

14. L-glutamate 5-semialdehyde dehydratase (spontaneous)
   L-Glutamate 5-semialdehyde -> 1-Pyrroline-5-carboxylate + H+ + H2O  (cytosol)
   Genes: none (spontaneous)

15. Pyrroline-5-carboxylate reductase, EC 1.5.1.2
   1-Pyrroline-5-carboxylate + 2 H+ + NADPH -> NADP+ + L-Proline  (cytosol)
   Genes: WP_027399280.1

16. Pyrroline-5-carboxylate reductase(nadh), EC 1.5.99.8
   1-Pyrroline-5-carboxylate + 2 H+ + NADH -> NAD+ + L-Proline  (cytosol)
   Genes: WP_027399280.1

17. Glutamate 5-kinase, EC 2.7.2.11
   ATP + L-Glutamate -> ADP + L-Glutamate 5-phosphate  (cytosol)
   Genes: WP_037372767.1

18. Glutamate-5-semialdehyde dehydrogenase, EC 1.2.1.41
   L-Glutamate 5-phosphate + H+ + NADPH -> L-Glutamate 5-semialdehyde + NADP+ + Phosphate  (cytosol)
   Genes: WP_027399285.1

19. Ornithine transaminase, EC 2.6.1.13
   2-Oxoglutarate + Ornithine -> L-Glutamate + L-Glutamate 5-semialdehyde  (cytosol)
   Genes: WP_027399549.1 or WP_027400467.1

20. Putrescine Transaminase, EC 2.6.1.82
   2-Oxoglutarate + Putrescine -> 4-Aminobutanal + L-Glutamate  (cytosol)
   Genes: WP_027398355.1 or WP_027399575.1 or WP_027400467.1

21. Aminobutyraldehyde dehydrogenase, EC 1.2.1.3
   4-Aminobutanal + H2O + NAD+ -> 4-Aminobutanoate + 2 H+ + NADH  (cytosol)

22. Carbamoyl-phosphate synthase (glutamine-hydrolysing), EC 6.3.5.5
   2 ATP + L-Glutamine + H2O + Bicarbonate -> 2 ADP + Carbamoyl phosphate + L-Glutamate + 2 H+ + Phosphate  (cytosol)
   Genes: WP_027399548.1 or (WP_027399547.1 and WP_027399548.1)

23. Ornithine carbamoyltransferase, EC 2.1.3.3
   Carbamoyl phosphate + Ornithine <-> L-Citrulline + H+ + Phosphate  (cytosol)
   Genes: WP_027398660.1 or WP_027399543.1

24. Argininosuccinate synthase, EC 6.3.4.5
   L-Aspartate + ATP + L-Citrulline -> AMP + N(omega)-(L-Arginino)succinate + H+ + Diphosphate  (cytosol)
   Genes: WP_027399758.1

25. Argininosuccinate lyase, EC 4.3.2.1
   N(omega)-(L-Arginino)succinate <-> L-Arginine + Fumarate  (cytosol)
   Genes: WP_027399757.1

26. Arginine decarboxylase, EC 4.1.1.19
   L-Arginine + H+ -> Agmatine + CO2  (cytosol)
   Genes: WP_027400371.1

27. Agmatinase, EC 3.5.3.11
   Agmatine + H2O -> Putrescine + Urea  (cytosol)
   Genes: WP_027398591.1 or WP_027399070.1 or WP_027399588.1

28. Ornithine Decarboxylase, EC 4.1.1.17
   H+ + Ornithine -> CO2 + Putrescine  (cytosol)
   Genes: WP_027400371.1 or WP_037372381.1